Central Metabolism in an organism or community that the file does not name
Subsystem of model_1 (rafaefarrukh/BSc_Thesis), a genome-scale metabolic model of an organism or community that the file does not name. It holds 4 reactions and 7 genes.
The model file names no subsystems; reactions are grouped by the subsystem or pathway that their identifiers have in BiGG, VMH, KEGG or MetaCyc, so a group may be only a fragment of its pathway.

1. 1,3-propanediol dehydrogenase, EC 1.1.1.202
   3-Hydroxypropanal + H+ + NADH <=> 1,3-Propanediol + NAD+  (cytosol)
   Genes: BHNFPM_00795

2. Isobutyryl-CoA mutase, EC 5.4.99.13
   Butanoyl-CoA <=> Isobutyryl-CoA  (cytosol)
   Genes: BHNFPM_04188

3. Inositol 2-dehydrogenase, EC 1.1.1.18
   Myo-Inositol + NAD+ => 2-Inosose + H+ + NADH  (cytosol)
   Genes: BHNFPM_01529 or BHNFPM_01530 or BHNFPM_02396

4. 3-oxoacid CoA-transferase (Succinyl-CoA: acetoacetate), EC 2.8.3.5
   Acetoacetate + Succinyl-CoA <=> Acetoacetyl-CoA + Succinate  (cytosol)
   Genes: BHNFPM_02791 or (BHNFPM_02791 and BHNFPM_02792)